One subsystem of EMBL GEMs Alloiococcus otitis ATCC 51267, a genome-scale metabolic model of Alloiococcus otitis ATCC 51267: 58 reactions and 23 genes.
The model file names no subsystems; reactions are grouped by the subsystem or pathway that their identifiers have in BiGG, VMH, KEGG or MetaCyc, so a group may be only a fragment of its pathway.

reaction | equation | compartment | EC | gene rule | PMID
1,2 diacylglycerol transport via flipping (periplasm to cytoplasm, n-C12:0) | 1,2-Diacyl-sn-glycerol (didodecanoyl, n-C12:0) [periplasm] -> 1,2-Diacyl-sn-glycerol (didodecanoyl, n-C12:0) [cytosol] | several | - | - | -
1,2 diacylglycerol transport via flipping (periplasm to cytoplasm, n-C14:0) | 1,2-Diacyl-sn-glycerol (ditetradecanoyl, n-C14:0) [periplasm] -> 1,2-Diacyl-sn-glycerol (ditetradecanoyl, n-C14:0) [cytosol] | several | - | - | -
1,2 diacylglycerol transport via flipping (periplasm to cytoplasm, n-C16:1) | 1,2-Diacyl-sn-glycerol (dihexadec-9-enoyl, n-C16:1) [periplasm] -> 1,2-Diacyl-sn-glycerol (dihexadec-9-enoyl, n-C16:1) [cytosol] | several | - | - | -
1,2 diacylglycerol transport via flipping (periplasm to cytoplasm, n-C18:0) | 1,2-Diacyl-sn-glycerol (dioctadecanoyl, n-C18:0) [periplasm] -> 1,2-Diacyl-sn-glycerol (dioctadecanoyl, n-C18:0) [cytosol] | several | - | - | -
1,2 diacylglycerol transport via flipping (periplasm to cytoplasm, n-C18:1) | 1,2-Diacyl-sn-glycerol (dioctadec-11-enoyl, n-C18:1) [periplasm] -> 1,2-Diacyl-sn-glycerol (dioctadec-11-enoyl, n-C18:1) [cytosol] | several | - | - | -
2-Acyl-sn-glycero-3-phosphatidate (n-C16:0) transporter via facilitated diffusion (periplasm) | 2-hexadecanoyl-sn-glycerol 3-phosphate [periplasm] -> 2-hexadecanoyl-sn-glycerol 3-phosphate [cytosol] | several | - | - | -
2-Acyl-sn-glycero-3-phosphatidate (n-C16:1) transporter via facilitated diffusion (periplasm) | 2-hexadec-9-enoyl-sn-glycerol 3-phosphate [periplasm] -> 2-hexadec-9-enoyl-sn-glycerol 3-phosphate [cytosol] | several | - | - | -
2-Acyl-sn-glycero-3-phosphoethanolamine (n-C12:0) transporter via facilitated diffusion (periplasm) | 2-Acyl-sn-glycero-3-phosphoethanolamine (n-C12:0) [periplasm] -> 2-Acyl-sn-glycero-3-phosphoethanolamine (n-C12:0) [cytosol] | several | - | - | -
2-Acyl-sn-glycero-3-phosphoethanolamine (n-C14:0) transporter via facilitated diffusion (periplasm) | 2-Acyl-sn-glycero-3-phosphoethanolamine (n-C14:0) [periplasm] -> 2-Acyl-sn-glycero-3-phosphoethanolamine (n-C14:0) [cytosol] | several | - | - | -
2-Acyl-sn-glycero-3-phosphoethanolamine (n-C16:0) transporter via facilitated diffusion (periplasm) | 2-Acyl-sn-glycero-3-phosphoethanolamine (n-C16:0) [periplasm] -> 2-Acyl-sn-glycero-3-phosphoethanolamine (n-C16:0) [cytosol] | several | - | - | -
2-Acyl-sn-glycero-3-phosphoethanolamine (n-C18:1) transporter via facilitated diffusion (periplasm) | 2-Acyl-sn-glycero-3-phosphoethanolamine (n-C18:1) [periplasm] -> 2-Acyl-sn-glycero-3-phosphoethanolamine (n-C18:1) [cytosol] | several | - | - | -
2-Acyl-sn-glycero-3-phosphoglycerol (n-C14:0) transporter via facilitated diffusion (periplasm) | 2-Acyl-sn-glycero-3-phosphoglycerol (n-C14:0) [periplasm] -> 2-Acyl-sn-glycero-3-phosphoglycerol (n-C14:0) [cytosol] | several | - | - | -
2-Acyl-sn-glycero-3-phosphoglycerol (n-C16:1) transporter via facilitated diffusion (periplasm) | 2-Acyl-sn-glycero-3-phosphoglycerol (n-C16:1) [periplasm] -> 2-Acyl-sn-glycero-3-phosphoglycerol (n-C16:1) [cytosol] | several | - | - | -
2-Acyl-sn-glycero-3-phosphoglycerol (n-C18:0) transporter via facilitated diffusion (periplasm) | 2-Acyl-sn-glycero-3-phosphoglycerol (n-C18:0) [periplasm] -> 2-Acyl-sn-glycero-3-phosphoglycerol (n-C18:0) [cytosol] | several | - | - | -
2-Acyl-sn-glycero-3-phosphoglycerol (n-C18:1) transporter via facilitated diffusion (periplasm) | 2-Acyl-sn-glycero-3-phosphoglycerol (n-C18:1) [periplasm] -> 2-Acyl-sn-glycero-3-phosphoglycerol (n-C18:1) [cytosol] | several | - | - | -
L-arginine transport via ABC system (periplasm) | ATP [cytosol] + H2O [cytosol] + L-Arginine [periplasm] -> ADP [cytosol] + L-Arginine [cytosol] + H+ [cytosol] + Phosphate [cytosol] | several | 3.6.3.21 | WP_003777605.1 and WP_003779134.1 | -
L-asparagine reversible transport via proton symport (periplasm) | L-Asparagine [periplasm] + H+ [periplasm] <-> L-Asparagine [cytosol] + H+ [cytosol] | several | - | - | -
L-aspartate transport in via proton symport (periplasm) | L-Aspartate [periplasm] + H+ [periplasm] -> L-Aspartate [cytosol] + H+ [cytosol] | several | - | - | -
L-carnitine outward transport (H+ antiport) | L-Carnitine [periplasm] + H+ [periplasm] <-> L-Carnitine [cytosol] + H+ [cytosol] | several | - | - | -
Carnitine/butyrobetaine antiporter (periplasm) | Gamma-butyrobetaine [cytosol] + L-Carnitine [periplasm] -> L-Carnitine [cytosol] + Gamma-butyrobetaine [periplasm] | several | - | - | -
Iron (II) transport via ABC system (GTP) (periplasm) | GTP [cytosol] + H2O [cytosol] + Fe2+ [periplasm] -> Fe2+ [cytosol] + GDP [cytosol] + H+ [cytosol] + Phosphate [cytosol] | several | - | WP_003776779.1 | -
Iron (III) transport via ABC system (GTP) (periplasm) | GTP [cytosol] + H2O [cytosol] + Fe3+ [periplasm] -> Fe3+ [cytosol] + GDP [cytosol] + H+ [cytosol] + Phosphate [cytosol] | several | - | WP_003776779.1 | -
Sn-glycerol-3-phosphoglycerol transport via ABC system (periplasm) | ATP [cytosol] + H2O [cytosol] + Glycerophosphoglycerol [periplasm] -> ADP [cytosol] + Glycerophosphoglycerol [cytosol] + H+ [cytosol] + Phosphate [cytosol] | several | - | - | -
L-glutamine transport via ABC system (periplasm) | ATP [cytosol] + H2O [cytosol] + L-Glutamine [periplasm] -> ADP [cytosol] + L-Glutamine [cytosol] + H+ [cytosol] + Phosphate [cytosol] | several | 3.6.3.21 | WP_003777605.1 and WP_003779134.1 | -
H2O transport via diffusion (periplasm) | H2O [periplasm] <-> H2O [cytosol] | several | - | none (spontaneous) | -
Hexanoate transport via proton symport, reversible (periplasm) | H+ [periplasm] + Hexanoate (n-C6:0) [periplasm] <-> H+ [cytosol] + Hexanoate (n-C6:0) [cytosol] | several | - | - | -
L-histidine transport via ABC system (periplasm) | ATP [cytosol] + H2O [cytosol] + L-Histidine [periplasm] -> ADP [cytosol] + H+ [cytosol] + L-Histidine [cytosol] + Phosphate [cytosol] | several | 3.6.3.21 | WP_003777605.1 and WP_003779134.1 | -
L-histidine reversible transport via proton symport (periplasm) | H+ [periplasm] + L-Histidine [periplasm] <-> H+ [cytosol] + L-Histidine [cytosol] | several | - | - | -
Na+/myo-inositol symporter (periplasm) | Myo-Inositol [periplasm] + Sodium [periplasm] -> Myo-Inositol [cytosol] + Sodium [cytosol] | several | - | WP_003778066.1 | -
Phosphatidate transport via ABC system (n-C12:0, periplasm) | ATP [cytosol] + H2O [cytosol] + 1,2-didodecanoyl-sn-glycerol 3-phosphate [cytosol] -> ADP [cytosol] + H+ [cytosol] + Phosphate [cytosol] + 1,2-didodecanoyl-sn-glycerol 3-phosphate [periplasm] | several | - | WP_003776828.1 or WP_003778075.1 or WP_003778077.1 | -
Phosphatidate transport via ABC system (n-C14:0, periplasm) | ATP [cytosol] + H2O [cytosol] + 1,2-ditetradecanoyl-sn-glycerol 3-phosphate [cytosol] -> ADP [cytosol] + H+ [cytosol] + Phosphate [cytosol] + 1,2-ditetradecanoyl-sn-glycerol 3-phosphate [periplasm] | several | - | WP_003776828.1 or WP_003778075.1 or WP_003778077.1 | -
Phosphatidate transport via ABC system (n-C16:0, periplasm) | ATP [cytosol] + H2O [cytosol] + 1,2-dihexadecanoyl-sn-glycerol 3-phosphate [cytosol] -> ADP [cytosol] + H+ [cytosol] + Phosphate [cytosol] + 1,2-dihexadecanoyl-sn-glycerol 3-phosphate [periplasm] | several | - | WP_003776828.1 or WP_003778075.1 or WP_003778077.1 | -
Phosphatidate transport via ABC system (n-C16:1, periplasm) | ATP [cytosol] + H2O [cytosol] + 1,2-dihexadec-9-enoyl-sn-glycerol 3-phosphate [cytosol] -> ADP [cytosol] + H+ [cytosol] + Phosphate [cytosol] + 1,2-dihexadec-9-enoyl-sn-glycerol 3-phosphate [periplasm] | several | - | WP_003776828.1 or WP_003778075.1 or WP_003778077.1 | -
Phosphatidate transport via ABC system (n-C18:0, periplasm) | ATP [cytosol] + H2O [cytosol] + 1,2-dioctadecanoyl-sn-glycerol 3-phosphate [cytosol] -> ADP [cytosol] + H+ [cytosol] + Phosphate [cytosol] + 1,2-dioctadecanoyl-sn-glycerol 3-phosphate [periplasm] | several | - | WP_003776828.1 or WP_003778075.1 or WP_003778077.1 | -
Phosphatidate transport via ABC system (n-C18:1, periplasm) | ATP [cytosol] + H2O [cytosol] + 1,2-dioctadec-11-enoyl-sn-glycerol 3-phosphate [cytosol] -> ADP [cytosol] + H+ [cytosol] + Phosphate [cytosol] + 1,2-dioctadec-11-enoyl-sn-glycerol 3-phosphate [periplasm] | several | - | WP_003776828.1 or WP_003778075.1 or WP_003778077.1 | -
Phosphatidylethanolamine transport via ABC system (n-C12:0, periplasm) | ATP [cytosol] + H2O [cytosol] + Phosphatidylethanolamine (didodecanoyl, n-C12:0) [cytosol] -> ADP [cytosol] + H+ [cytosol] + Phosphate [cytosol] + Phosphatidylethanolamine (didodecanoyl, n-C12:0) [periplasm] | several | - | WP_003776828.1 or WP_003778075.1 or WP_003778077.1 | -
Phosphatidylethanolamine transport via ABC system (n-C14:0, periplasm) | ATP [cytosol] + H2O [cytosol] + Phosphatidylethanolamine (ditetradecanoyl, n-C14:0) [cytosol] -> ADP [cytosol] + H+ [cytosol] + Phosphate [cytosol] + Phosphatidylethanolamine (ditetradecanoyl, n-C14:0) [periplasm] | several | - | WP_003776828.1 or WP_003778075.1 or WP_003778077.1 | -
Phosphatidylethanolamine transport via ABC system (n-C16:0, periplasm) | ATP [cytosol] + H2O [cytosol] + Phosphatidylethanolamine (dihexadecanoyl, n-C16:0) [cytosol] -> ADP [cytosol] + H+ [cytosol] + Phosphate [cytosol] + Phosphatidylethanolamine (dihexadecanoyl, n-C16:0) [periplasm] | several | - | WP_003776828.1 or WP_003778075.1 or WP_003778077.1 | -
Phosphatidylethanolamine transport via ABC system (n-C18:0, periplasm) | ATP [cytosol] + H2O [cytosol] + Phosphatidylethanolamine (dioctadecanoyl, n-C18:0) [cytosol] -> ADP [cytosol] + H+ [cytosol] + Phosphate [cytosol] + Phosphatidylethanolamine (dioctadecanoyl, n-C18:0) [periplasm] | several | - | WP_003776828.1 or WP_003778075.1 or WP_003778077.1 | -
Phosphatidylethanolamine transport via ABC system (n-C18:1, periplasm) | ATP [cytosol] + H2O [cytosol] + Phosphatidylethanolamine (dioctadec-11-enoyl, n-C18:1) [cytosol] -> ADP [cytosol] + H+ [cytosol] + Phosphate [cytosol] + Phosphatidylethanolamine (dioctadec-11-enoyl, n-C18:1) [periplasm] | several | - | WP_003776828.1 or WP_003778075.1 or WP_003778077.1 | -
Phosphatidylglycerophosphate transport via ABC system (n-C12:0, periplasm) | ATP [cytosol] + H2O [cytosol] + Phosphatidylglycerophosphate (didodecanoyl, n-C12:0) [cytosol] -> ADP [cytosol] + H+ [cytosol] + Phosphate [cytosol] + Phosphatidylglycerophosphate (didodecanoyl, n-C12:0) [periplasm] | several | - | WP_003776828.1 or WP_003778075.1 or WP_003778077.1 | -
Phosphatidylglycerophosphate transport via ABC system (n-C14:0, periplasm) | ATP [cytosol] + H2O [cytosol] + Phosphatidylglycerophosphate (ditetradecanoyl, n-C14:0) [cytosol] -> ADP [cytosol] + H+ [cytosol] + Phosphate [cytosol] + Phosphatidylglycerophosphate (ditetradecanoyl, n-C14:0) [periplasm] | several | - | WP_003776828.1 or WP_003778075.1 or WP_003778077.1 | -
Phosphatidylglycerophosphate transport via ABC system (n-C16:1, periplasm) | ATP [cytosol] + H2O [cytosol] + Phosphatidylglycerophosphate (dihexadec-9-enoyl, n-C16:1) [cytosol] -> ADP [cytosol] + H+ [cytosol] + Phosphate [cytosol] + Phosphatidylglycerophosphate (dihexadec-9-enoyl, n-C16:1) [periplasm] | several | - | WP_003776828.1 or WP_003778075.1 or WP_003778077.1 | -
Phosphatidylglycerophosphate transport via ABC system (n-C18:0, periplasm) | ATP [cytosol] + H2O [cytosol] + Phosphatidylglycerophosphate (dioctadecanoyl, n-C18:0) [cytosol] -> ADP [cytosol] + H+ [cytosol] + Phosphate [cytosol] + Phosphatidylglycerophosphate (dioctadecanoyl, n-C18:0) [periplasm] | several | - | WP_003776828.1 or WP_003778075.1 or WP_003778077.1 | -
Phosphatidylglycerophosphate transport via ABC system (n-C18:1, periplasm) | ATP [cytosol] + H2O [cytosol] + Phosphatidylglycerophosphate (dioctadec-11-enoyl, n-C18:1) [cytosol] -> ADP [cytosol] + H+ [cytosol] + Phosphate [cytosol] + Phosphatidylglycerophosphate (dioctadec-11-enoyl, n-C18:1) [periplasm] | several | - | WP_003776828.1 or WP_003778075.1 or WP_003778077.1 | -
Putrescine transport via ABC system (periplasm) | ATP [cytosol] + H2O [cytosol] + Putrescine [periplasm] -> ADP [cytosol] + H+ [cytosol] + Phosphate [cytosol] + Putrescine [cytosol] | several | 3.6.3.31 | WP_003778460.1 | -
D-ribose transport via ABC system (periplasm) | ATP [cytosol] + H2O [cytosol] + D-Ribose [periplasm] -> ADP [cytosol] + H+ [cytosol] + Phosphate [cytosol] + D-Ribose [cytosol] | several | 3.6.3.17 | WP_040292823.1 | -
Salmochelin S4 transport via ABC system periplasm | ATP [cytosol] + H2O [cytosol] + Salmochelin-S4 [cytosol] -> ADP [cytosol] + H+ [cytosol] + Phosphate [cytosol] + Salmochelin-S4 [periplasm] | several | - | WP_003778077.1 | -
L-serine reversible transport via proton symport (periplasm) | H+ [periplasm] + L-Serine [periplasm] <-> H+ [cytosol] + L-Serine [cytosol] | several | - | - | -
L-serine via sodium symport (periplasm) | Sodium [periplasm] + L-Serine [periplasm] -> Sodium [cytosol] + L-Serine [cytosol] | several | - | WP_003778481.1 | -
Sucrose transport via PEP:Pyr  (periplasm) | Phosphoenolpyruvate [cytosol] + Sucrose [periplasm] -> Pyruvate [cytosol] + Sucrose 6-phosphate [cytosol] | several | - | WP_003776946.1 | -
Trehalose transport via PEP:Pyr PTS (periplasm) | Phosphoenolpyruvate [cytosol] + Trehalose [periplasm] -> Pyruvate [cytosol] + Alpha,alpha'-Trehalose 6-phosphate [cytosol] | several | 2.7.1.69 | WP_003777796.1 | -
L-cysteine export via ABC system (cytoplasm to periplasm) | ATP [cytosol] + L-Cysteine [cytosol] + H2O [cytosol] -> ADP [cytosol] + H+ [cytosol] + Phosphate [cytosol] + L-Cysteine [periplasm] | several | 3.6.3.21 | WP_003778837.1 and WP_040292863.1 | -
L-cysteine uptake via ABC system (periplasm) | ATP [cytosol] + H2O [cytosol] + L-Cysteine [periplasm] -> ADP [cytosol] + L-Cysteine [cytosol] + H+ [cytosol] + Phosphate [cytosol] | several | 3.6.3.21 | WP_003777605.1 and WP_003777610.1 and WP_083861005.1 | -
D-arabinose transport via ABC system (periplasm) | ATP [cytosol] + H2O [cytosol] + D Arabinose [periplasm] -> ADP [cytosol] + H+ [cytosol] + Phosphate [cytosol] + D Arabinose [cytosol] | several | - | - | -
D-arabinose transport via proton antiport (periplasm) | H+ [periplasm] + D Arabinose [cytosol] -> H+ [cytosol] + D Arabinose [periplasm] | several | - | WP_003776948.1 | -
Glutathione export via ABC system (cytoplasm to periplasm) | ATP [cytosol] + Reduced glutathione [cytosol] + H2O [cytosol] -> ADP [cytosol] + H+ [cytosol] + Phosphate [cytosol] + Reduced glutathione [periplasm] | several | - | WP_003778715.1 or (WP_003778837.1 and WP_040292863.1) | -
Reduced glutathione via ABC system (periplasm) | ATP [cytosol] + H2O [cytosol] + Reduced glutathione [periplasm] -> ADP [cytosol] + Reduced glutathione [cytosol] + H+ [cytosol] + Phosphate [cytosol] | several | - | (WP_003776425.1 and WP_003776427.1 and WP_003778363.1 and WP_040292692.1) or (WP_003776425.1 and WP_003778363.1 and WP_040292692.1 and WP_083861007.1) | -

Subsystem: Transport, Inner Membrane